De Novo Triacylglycerol Biosynthesis TG(a-21:0/i-13:0/19:0) (SMP0038424, PW039328)

Organism: Homo sapiens
Category: Metabolic

Reactions:
1. NADH + Dihydroxyacetone phosphate + Hydrogen Ion => NAD + Glycerol 3-phosphate; catalysed by Glycerol-3-phosphate dehydrogenase [NAD(+)], cytoplasmic (GPD1)
2. Anteisoheneicosanoyl-CoA + Glycerol 3-phosphate => Coenzyme A + LPA(a-21:0/0:0); catalysed by Glycerol-3-phosphate acyltransferase 1, mitochondrial (GPAM)
3. Isotridecanoyl-CoA + LPA(a-21:0/0:0) => Coenzyme A + PA(a-21:0/i-13:0); catalysed by 1-acyl-sn-glycerol-3-phosphate acyltransferase alpha (AGPAT1)
4. Water + PA(a-21:0/i-13:0) => DG(a-21:0/i-13:0/0:0) + Phosphate; catalysed by Phosphatidate phosphatase LPIN1 (LPIN1)
5. DG(a-21:0/i-13:0/0:0) + Nonadecanoyl-CoA => Coenzyme A + TG(a-21:0/i-13:0/19:0); catalysed by Diacylglycerol O-acyltransferase 1 (DGAT1)

Linked pathways:
Glycolysis via Dihydroxyacetone phosphate

Proteins:
Glycerol-3-phosphate acyltransferase 1, mitochondrial (GPAM, Q9HCL2); Glycerol-3-phosphate dehydrogenase [NAD(+)], cytoplasmic (GPD1, P21695); 1-acyl-sn-glycerol-3-phosphate acyltransferase alpha (AGPAT1, Q99943); Diacylglycerol O-acyltransferase 1 (DGAT1, O75907); Phosphatidate phosphatase LPIN1 (LPIN1, Q14693)

Metabolites:
Anteisoheneicosanoyl-CoA; Coenzyme A; DG(a-21:0/i-13:0/0:0); Dihydroxyacetone phosphate; Glycerol 3-phosphate; Hydrogen Ion; Isotridecanoyl-CoA; LPA(a-21:0/0:0); NAD; NADH; Nonadecanoyl-CoA; PA(a-21:0/i-13:0); Phosphate; TG(a-21:0/i-13:0/19:0); Water

Summary:
A triglyceride (TG, triacylglycerol, TAG, or triacylglyceride) is an ester derived from glycerol and three fatty acids. Triglycerides are the main constituents of body fat in humans and other animals, as well as vegetable fat. They are also present in the blood to enable the bidirectional transference of adipose fat and blood glucose from the liver, and are a major component of human skin oils. (Wikipedia) De novo biosynthesis of triglycerides is also known as the phosphatidic acid pathway, and it is mainly associated with the liver and adipose tissue. All membrane-localized enzymes are coloured dark green in the image. First, dihydroxyacetone phosphate (or glycerone phosphate) from glycolysis is used by the cytosolic enzyme glycerol-3-phosphate dehydrogenase [NAD(+)] to synthesize sn-glycerol 3-phosphate. Second, the mitochondrial outer membrane enzyme glycerol-3-phosphate acyltransferase esterifies an acyl-group to the sn-1 position of sn-glycerol 3-phosphate to form 1-acyl-sn-glycerol 3-phosphate (lysophosphatidic acid or LPA). The next three steps are localized to the endoplasmic reticulum membrane. The enzyme 1-acyl-sn-glycerol-3-phosphate acyltransferase converts LPA into phosphatidic acid (1,2-diacyl-sn-glycerol 3-phosphate) by esterifying an acyl-group to the sn-2 position of the glycerol backbone. Next, magnesium-dependent phosphatidate phosphatase catalyzes the conversion of phosphatidic acid into diacylglycerol. Last, the enzyme diacylglycerol O-acyltransferase synthesizes triacylglycerol from diacylglycerol and a fatty acyl-CoA.

References:
PMID 18238778, PMID 21873652, PMID 16214399, PMID 8944226, PMID 24549054, PMID 7772607, PMID 14702039, PMID 17974005